# Cardiolipin Biosynthesis CL(i-12:0/i-21:0/i-12:0/a-21:0) (SMP0054083, PW054991)

Organism: Homo sapiens
Category: Disease

## Summary
Cardiolipin (CL) is an important component of the inner mitochondrial membrane where it constitutes about 20% of the total lipid composition. It is essential for the optimal function of numerous enzymes that are involved in mitochondrial energy metabolism. (Wikipedia) Cardiolipin biosynthesis occurs mainly in the mitochondria, but there also exists an alternative synthesis route for CDP-diacylglycerol that takes place in the endoplasmic reticulum. This second route may supplement this pathway. All membrane-localized enzymes are coloured dark green in the image. First, dihydroxyacetone phosphate (or glycerone phosphate) from glycolysis is used by the cytosolic enzyme glycerol-3-phosphate dehydrogenase [NAD(+)] to synthesize sn-glycerol 3-phosphate. Second, the mitochondrial outer membrane enzyme glycerol-3-phosphate acyltransferase esterifies an acyl-group to the sn-1 position of sn-glycerol 3-phosphate to form 1-acyl-sn-glycerol 3-phosphate (lysophosphatidic acid or LPA). Third, the enzyme 1-acyl-sn-glycerol-3-phosphate acyltransferase converts LPA into phosphatidic acid (PA or 1,2-diacyl-sn-glycerol 3-phosphate) by esterifying an acyl-group to the sn-2 position of the glycerol backbone. PA is then transferred to the inner mitochondrial membrane to continue cardiolipin synthesis. Fourth, magnesium-dependent phosphatidate cytidylyltransferase catalyzes the conversion of PA into CDP-diacylglycerol. Fifth, CDP-diacylglycerol--glycerol-3-phosphate 3-phosphatidyltransferase synthesizes phosphatidylglycerophosphate (PGP). Sixth, phosphatidylglycerophosphatase and protein-tyrosine phosphatase dephosphorylates PGP to form phosphatidylglycerol (PG). Last, cardiolipin synthase catalyzes the synthesis of cardiolipin by transferring a phosphatidyl group from a second CDP-diacylglycerol to PG. It requires a divalent metal cation cofactor. Newly synthesized cardiolipins undergo remodeling, a process carried out by the enzyme tafazzin. A mutated tafazzin gene disrupts this post-synthetic remodeling and causes Barth syndrome (BTHS), an X-linked human disease (PMID: 16973164). BTHS patients seem to lack acyl specificity and consequently, many potential cardiolipin species can exist (PMID: 16226238).

## Reactions
1. NADH + Dihydroxyacetone phosphate + Hydrogen Ion => NAD + Glycerol 3-phosphate; catalysed by Glycerol-3-phosphate dehydrogenase [NAD(+)], cytoplasmic (GPD1)
2. Isododecanoyl-CoA + Glycerol 3-phosphate => Coenzyme A + LPA(i-12:0/0:0); catalysed by Glycerol-3-phosphate acyltransferase 1, mitochondrial (GPAM)
3. LPA(i-12:0/0:0) + Isoheneicosanoyl-CoA => Coenzyme A + PA(i-12:0/i-21:0); catalysed by 1-acyl-sn-glycerol-3-phosphate acyltransferase epsilon (AGPAT5)
4. Cytidine triphosphate + PA(i-12:0/i-21:0) => CDP-DG(i-12:0/i-21:0) + Pyrophosphate; catalysed by Phosphatidate cytidylyltransferase 2 (CDS2); EC 2.7.7.41
5. CDP-DG(i-12:0/i-21:0) + Glycerol 3-phosphate => Cytidine monophosphate + PGP(i-12:0/i-21:0); catalysed by CDP-diacylglycerol--glycerol-3-phosphate 3-phosphatidyltransferase, mitochondrial (PGS1); EC 2.7.8.5
6. Water + PGP(i-12:0/i-21:0) => Phosphate + PG(i-12:0/i-21:0); catalysed by Phosphatidylglycerophosphatase and protein-tyrosine phosphatase 1 (PTPMT1)
7. CDP-DG(i-12:0/a-21:0) + PG(i-12:0/i-21:0) => CL(i-12:0/i-21:0/i-12:0/a-21:0) + Cytidine monophosphate; catalysed by Cardiolipin synthase (CRLS1)

## Linked pathways
Glycolysis via Dihydroxyacetone phosphate

## Proteins
Phosphatidate cytidylyltransferase 2 (CDS2, O95674); Cardiolipin synthase (CRLS1, Q9UJA2); CDP-diacylglycerol--glycerol-3-phosphate 3-phosphatidyltransferase, mitochondrial (PGS1, Q32NB8); Glycerol-3-phosphate acyltransferase 1, mitochondrial (GPAM, Q9HCL2); Glycerol-3-phosphate dehydrogenase [NAD(+)], cytoplasmic (GPD1, P21695); Phosphatidylglycerophosphatase and protein-tyrosine phosphatase 1 (PTPMT1, Q8WUK0); 1-acyl-sn-glycerol-3-phosphate acyltransferase epsilon (AGPAT5, Q9NUQ2)

## Metabolites
CDP-DG(i-12:0/a-21:0); CDP-DG(i-12:0/i-21:0); CL(i-12:0/i-21:0/i-12:0/a-21:0); Coenzyme A; Cytidine monophosphate; Cytidine triphosphate; Dihydroxyacetone phosphate; Glycerol 3-phosphate; Hydrogen Ion; Isododecanoyl-CoA; Isoheneicosanoyl-CoA; LPA(i-12:0/0:0); NAD; NADH; PA(i-12:0/i-21:0); PG(i-12:0/i-21:0); PGP(i-12:0/i-21:0); Phosphate; Pyrophosphate; Water

## References
PMID 16678169, PMID 21173190, PMID 22409430, PMID 18238778, PMID 16460752, PMID 24549054, PMID 7772607, PMID 14702039, PMID 17974005